65058.66 (emmamglass/PATHGENN): Pyruvate metabolism
Organism: Corynebacterium ulcerans
11 reactions and 17 genes.
The model file names no subsystems; reactions are grouped by the subsystem or pathway that their identifiers have in BiGG, VMH, KEGG or MetaCyc, so a group may be only a fragment of its pathway.
Gene identifiers with a prefix, such as rha:RHA1_ro00492, appear to be sequence matches in KEGG and can belong to other species.

1. 'malic' enzyme, EC 1.1.1.38, 1.1.1.39
   L-Malate + NAD <=> CO2 + Pyruvate + NADH  (cytosol)
   Genes: rha:RHA1_ro00492

2. Pyruvate Formate Lyase, EC 2.3.1.54
   CoA + Pyruvate <=> Acetyl-CoA + Formate  (cytosol)
   Genes: cul:CULC22_00299 or cul:CULC22_00298

3. Acetyl-CoA hydrolase, EC 3.1.2.1
   H2O + Acetyl-CoA => CoA + Acetate + H+  (cytosol)
   Genes: wvi:Weevi_0491

4. Pyruvate:Ubiquinone Oxidoreductase, EC 1.2.5.1
   Ferricytochrome b1 + H2O + Pyruvate <=> Ferrocytochrome b1 + CO2 + Acetate + 2 H+  (cytosol)
   Genes: cun:Cul210932_1940

5. L-Lactate Dehydrogenase (Ferricytochrome), EC 1.1.2.3
   2 Cytochrome c3+ + L-Lactate <=> Pyruvate + 2 H+ + 2 Cytochrome c2+  (cytosol)
   Genes: spiu:SPICUR_03650

6. NTP:pyruvate O2-phosphotransferase, EC 2.7.1.40
   NTP + Pyruvate <=> NDP + Phosphoenolpyruvate + H+  (cytosol)
   Genes: cul:CULC22_01467

7. Phosphoenolpyruvate Carboxylase, EC 4.1.1.31
   Phosphoenolpyruvate + H2O + CO2 <=> Oxaloacetate + Phosphate + H+  (cytosol)
   Genes: cun:Cul210932_1272

8. (S)-Malate:(acceptor) oxidoreductase, EC 1.1.5.4
   FAD + L-Malate <=> Oxaloacetate + FADH2  (cytosol)
   Genes: cun:Cul210932_1472

9. (R)-S-Lactoylglutathione methylglyoxal-lyase (isomerizing), EC 4.4.1.5
   (R)-S-Lactoylglutathione <=> 2-Oxopropanal + GSH  (cytosol)
   Genes: age:AA314_07099 or pcx:LPB68_10060

10. Glyoxalase Ii, EC 3.1.2.6
   H2O + (R)-S-Lactoylglutathione <=> D-Lactate + GSH + H+  (cytosol)
   Genes: fpla:A4U99_17675 or cue:CULC0102_1389 or haxi:HAALTHF_35130n or mpd:MCP_1985 or cth:Cthe_1342

11. Acylphosphatase, EC 3.6.1.7
   H2O + Acetylphosphate => Phosphate + Acetate + H+  (cytosol)
   Genes: cue:CULC0102_1569